A KEGG organism pathway
Organism: Vibrio sp. dhg (Prokaryotes > Bacteria > other Gammaproteobacteria > Vibrio)
The steps and any description are KEGG's general ones. This genome's genes are matched to them by orthology.
Only part of this genome's gene assignments is listed here.

## Interactions and regulation (reference wiring, genes placed by orthology)
DBX26_05690 [sapA] binds DBX26_05685 [sapB].
DBX26_05675 [sapD] binds DBX26_05685 [sapB].
DBX26_05670 [sapF] binds DBX26_05680 [sapC].
DBX26_04590 [acrA] group (DBX26_04590 [acrA], DBX26_05340 [acrA], DBX26_15620 [acrA], DBX26_16760 [acrA], DBX26_19185 [acrA]) binds DBX26_04595 [acrB] group (DBX26_04595 [acrB], DBX26_05345 [acrB], DBX26_15615 [acrB], DBX26_16765 [acrB], DBX26_19180 [acrB]).
The complex of DBX26_04590 [acrA] group + DBX26_04595 [acrB] group binds DBX26_01970 [tolC]/DBX26_08015 [tolC].
DBX26_10770 [lpxA] activates KDO2-lipid A.

## Genes
DBX26_10770: acyl-ACP--UDP-N-acetylglucosamine O-acyltransferase [K00677; EC 2.3.1.129]
DBX26_14020: N-acetylmuramoyl-L-alanine amidase [K01448; EC 3.5.1.28]
DBX26_04590: efflux RND transporter periplasmic adaptor subunit [K03585]
DBX26_05340: efflux transporter periplasmic adaptor subunit [K03585]
DBX26_15620: MexH family multidrug efflux RND transporter periplasmic adaptor subunit [K03585]
DBX26_16760: efflux RND transporter periplasmic adaptor subunit [K03585]
DBX26_19185: efflux transporter periplasmic adaptor subunit [K03585]
DBX26_15290: thiol:disulfide interchange protein [K03673; EC 1.8.4.15]
DBX26_19460: thiol:disulfide interchange protein [K03673; EC 1.8.4.15]
DBX26_19480: phosphoethanolamine transferase [K03760; EC 2.7.8.43]
DBX26_11005: peptidyl-prolyl cis-trans isomerase [K03767; EC 5.2.1.8]
DBX26_02010: serine endoprotease DegQ [K04771; EC 3.4.21.107]
DBX26_14250: two-component system sensor histidine kinase CpxA [K07640; EC 2.7.13.3]
DBX26_01970: outer membrane channel protein TolC [K12340]
DBX26_08015: hypothetical protein [K12340]
DBX26_04595: AcrB/AcrD/AcrF family protein [K18138]
DBX26_05345: multidrug efflux RND transporter permease subunit [K18138]
DBX26_15615: multidrug efflux RND transporter permease subunit [K18138]
DBX26_16765: AcrB/AcrD/AcrF family protein [K18138]
DBX26_19180: hydrophobe/amphiphile efflux-1 family RND transporter [K18138]
DBX26_05690: ABC transporter substrate-binding protein [K19226]
DBX26_05685: peptide ABC transporter permease [K19227]
DBX26_05680: antimicrobial peptide ABC transporter permease SapC [K19228]
DBX26_05675: peptide ABC transporter ATP-binding protein [K19229]
DBX26_05670: ABC transporter ATP-binding protein [K19230]

This pathway is Cationic antimicrobial peptide (CAMP) resistance - Vibrio sp. dhg.
KEGG pathway vid01503
Class: Human Diseases > Drug resistance: antimicrobial

Cationic antimicrobial peptides (CAMPs) play an important role in host defense against microbial infection and are key components of the innate immune response. These are found among all classes of life ranging from prokaryotes to humans. In addition to the natural peptides, thousands of synthetic variants have been produced. CAMPs weaken the integrity of the bacterial inner and outer membranes and subsequently kill bacterial cells. On the other hand, bacteria have developed a number of mechanisms against CAMPs. These resistance mechanisms include decreased affinity to CAMPs by substitution of anionic cell surface constituents with cationic molecules; biosynthesis and crosslinking of cell envelope components; external trapping mechanisms that bind or neutralize the CAMPs by direct secretion of proteins, or the release of CAMPs binding molecules from the host cell surface; membrane efflux pumps; and production of peptidases.
